One subsystem of KBase model GCF_000732945.1, a genome-scale metabolic model of Corynebacterium atypicum: 30 reactions and 7 genes.
The model file names no subsystems; reactions are grouped by the subsystem or pathway that their identifiers have in BiGG, VMH, KEGG or MetaCyc, so a group may be only a fragment of its pathway.

1. 1-tetradecanoyl-sn-glycerol 3-phosphate O-acyltransferase (n-C14:0), EC 2.3.1.51
   H+ + Myristoyl-ACP + 1-tetradecanoyl-sn-glycerol 3-phosphate → ACP + 1,2-ditetradecanoyl-sn-glycerol 3-phosphate  (cytosol)
   Genes: CATYP_RS09790 and CATYP_RS07270

2. 1-octadecanoyl-sn-glycerol 3-phosphate O-acyltransferase (n-C18:0), EC 2.3.1.51
   2 H+ + Octadecanoyl-ACP + 1-octadecanoyl-sn-glycerol 3-phosphate ⇌ ACP + 1,2-dioctadecanoyl-sn-glycerol 3-phosphate  (cytosol)
   Genes: CATYP_RS09790 and CATYP_RS07270

3. CDP-diacylglycerol synthetase (n-C18:0), EC 2.7.7.41
   CTP + 1,2-dioctadecanoyl-sn-glycerol 3-phosphate ⇌ PPi + H+ + CDP-1,2-dioctadecanoylglycerol  (cytosol)
   Genes: CATYP_RS04010

4. Phosphatidylglycerol synthase (n-C18:0), EC 2.7.8.5
   Glycerol-3-phosphate + CDP-1,2-dioctadecanoylglycerol ⇌ CMP + Phosphatidylglycerophosphate dioctadecanoyl  (cytosol)
   Genes: CATYP_RS04190 and CATYP_RS04545

5. CDP-diacylglycerol synthetase (n-C14:0), EC 2.7.7.41
   CTP + 1,2-ditetradecanoyl-sn-glycerol 3-phosphate ⇌ PPi + H+ + CDP-1,2-ditetradecanoylglycerol  (cytosol)
   Genes: CATYP_RS04010

6. Phosphatidylglycerol synthase (n-C14:0), EC 2.7.8.5
   Glycerol-3-phosphate + CDP-1,2-ditetradecanoylglycerol ⇌ CMP + Phosphatidylglycerophosphate ditetradecanoyl  (cytosol)
   Genes: CATYP_RS04190 and CATYP_RS04545

7. Glycerophosphodiester phosphodiesterase (Glycerophosphoglycerol), EC 3.1.4.46
   H2O + Glycerophosphoglycerol ⇌ H+ + Glycerol-3-phosphate + Glycerol  (cytosol)
   Genes: CATYP_RS09835

8. sn-Glycerol-3-phosphate:NADP+ 2-oxidoreductase, EC 1.1.1.94
   NADP + Glycerol-3-phosphate ⇌ NADPH + H+ + Glycerone-phosphate  (cytosol)
   Genes: CATYP_RS05830

9. sn-Glycerol-3-phosphate:NAD+ 2-oxidoreductase, EC 1.1.1.8, 1.1.1.94
   NAD + Glycerol-3-phosphate ⇌ NADH + H+ + Glycerone-phosphate  (cytosol)
   Genes: CATYP_RS05830

10. Phosphatidylglycerol synthase (n-C16:0), EC 2.7.8.5
   Glycerol-3-phosphate + CDP-1,2-dihexadecanoylglycerol ⇌ CMP + Phosphatidylglycerophosphate dihexadecanoyl  (cytosol)
   Genes: CATYP_RS04190 and CATYP_RS04545

11. Phosphatidylglycerol synthase (n-C18:1), EC 2.7.8.5
   Glycerol-3-phosphate + CDP-1,2-dioctadec-11-enoylglycerol ⇌ CMP + Phosphatidylglycerophosphate dioctadec-11-enoyl  (cytosol)
   Genes: CATYP_RS04190 and CATYP_RS04545

12. Phosphatidylglycerol synthase (n-C14:1), EC 2.7.8.5
   Glycerol-3-phosphate + CDP-1,2-ditetradec-7-enoylglycerol ⇌ CMP + Phosphatidylglycerophosphate ditetradec-7-enoyl  (cytosol)
   Genes: CATYP_RS04190 and CATYP_RS04545

13. sn-Glycero-3-phosphoethanolamine glycerophosphohydrolase, EC 3.1.4.2, 3.1.4.46
   H2O + Glycerophosphoethanolamine ⇌ H+ + Glycerol-3-phosphate + Aminoethanol  (cytosol)
   Genes: CATYP_RS09835

14. Phosphatidylglycerol synthase (n-C12:0), EC 2.7.8.5
   Glycerol-3-phosphate + CDP-1,2-didodecanoylglycerol ⇌ CMP + Phosphatidylglycerophosphate didodecanoyl  (cytosol)
   Genes: CATYP_RS04190 and CATYP_RS04545

15. Phosphatidylglycerol synthase (n-C16:1), EC 2.7.8.5
   Glycerol-3-phosphate + CDP-1,2-dihexadec-9-enoylglycerol ⇌ CMP + Phosphatidylglycerophosphate dihexadec-9-enoyl  (cytosol)
   Genes: CATYP_RS04190 and CATYP_RS04545

16. 1-tetradecanoyl-sn-glycerol 3-phosphate O-acyltransferase (n-C12:0), EC 2.3.1.51
   H+ + Dodecanoyl-ACP + 1-dodecanoyl-sn-glycerol 3-phosphate → ACP + 1,2-didodecanoyl-sn-glycerol 3-phosphate  (cytosol)
   Genes: CATYP_RS09790 and CATYP_RS07270

17. CDP-diacylglycerol synthetase (n-C12:0), EC 2.7.7.41
   CTP + 1,2-didodecanoyl-sn-glycerol 3-phosphate ⇌ PPi + H+ + CDP-1,2-didodecanoylglycerol  (cytosol)
   Genes: CATYP_RS04010

18. sn-Glycero-3-phosphocholine glycerophosphohydrolase, EC 3.1.4.2, 3.1.4.46
   H2O + Glycerophosphocholine → H+ + Glycerol-3-phosphate + Choline  (cytosol)
   Genes: CATYP_RS09835

19. 1-hexadecanoyl-sn-glycerol 3-phosphate O-acyltransferase (n-C16:0), EC 2.3.1.51
   H+ + Palmitoyl-ACP + 1-hexadecanoyl-sn-glycerol 3-phosphate → ACP + 1,2-dihexadecanoyl-sn-glycerol 3-phosphate  (cytosol)
   Genes: CATYP_RS09790 and CATYP_RS07270

20. CDP-diacylglycerol synthetase (n-C16:0), EC 2.7.7.41
   CTP + 1,2-dihexadecanoyl-sn-glycerol 3-phosphate ⇌ PPi + H+ + CDP-1,2-dihexadecanoylglycerol  (cytosol)
   Genes: CATYP_RS04010

21. 1-tetradec-7-enoyl-sn-glycerol 3-phosphate O-acyltransferase (n-C14:1), EC 2.3.1.51
   H+ + Tetradecenoyl-ACP + 1-tetradec-7-enoyl-sn-glycerol 3-phosphate → ACP + 1,2-ditetradec-7-enoyl-sn-glycerol 3-phosphate  (cytosol)
   Genes: CATYP_RS09790 and CATYP_RS07270

22. CDP-diacylglycerol synthetase (n-C14:1), EC 2.7.7.41
   CTP + 1,2-ditetradec-7-enoyl-sn-glycerol 3-phosphate ⇌ PPi + H+ + CDP-1,2-ditetradec-7-enoylglycerol  (cytosol)
   Genes: CATYP_RS04010

23. 1-octadec-7-enoyl-sn-glycerol 3-phosphate O-acyltransferase (n-C18:1), EC 2.3.1.51
   H+ + Octadecenoyl-ACP + 1-octadec-11-enoyl-sn-glycerol 3-phosphate → ACP + 1,2-dioctadec-11-enoyl-sn-glycerol 3-phosphate  (cytosol)
   Genes: CATYP_RS09790 and CATYP_RS07270

24. CDP-diacylglycerol synthetase (n-C18:1), EC 2.7.7.41
   CTP + 1,2-dioctadec-11-enoyl-sn-glycerol 3-phosphate ⇌ PPi + H+ + CDP-1,2-dioctadec-11-enoylglycerol  (cytosol)
   Genes: CATYP_RS04010

25. 1-hexadec-7-enoyl-sn-glycerol 3-phosphate O-acyltransferase (n-C16:1), EC 2.3.1.51
   H+ + Hexadecenoyl-ACP + 1-hexadec-9-enoyl-sn-glycerol 3-phosphate → ACP + 1,2-dihexadec-9-enoyl-sn-glycerol 3-phosphate  (cytosol)
   Genes: CATYP_RS09790 and CATYP_RS07270

26. CDP-diacylglycerol synthetase (n-C16:1), EC 2.7.7.41
   CTP + 1,2-dihexadec-9-enoyl-sn-glycerol 3-phosphate ⇌ PPi + H+ + CDP-1,2-dihexadec-9-enoylglycerol  (cytosol)
   Genes: CATYP_RS04010

27. Lysophospholipase L1 (2-acylglycerophosphoglycerol, n-C18:0) (periplasm), EC 3.1.1.5
   H+ + ocdca + Glycerophosphoglycerol → H2O + 1-Acyl-sn-glycero-3-phosphoglycerol octadecanoyl  (cytosol)

28. Phospholipase A2 (phosphatidylglycerol, n-C18:0) (periplasm), EC 3.1.1.4
   H+ + ocdca + 1-Acyl-sn-glycero-3-phosphoglycerol octadecanoyl → H2O + Phosphatidylglycerol dioctadecanoyl  (cytosol)

29. Lysophospholipase L1 (2-acylglycerophosphoethanolamine, n-C18:1) (periplasm), EC 3.1.1.5
   H+ + Glycerophosphoethanolamine + octadecenoate → H2O + L-2-Lysophosphatidylethanolamine  (cytosol)

30. Phospholipase A2 (phosphatidylethanolamine, n-C18:0) (periplasm), EC 3.1.1.4
   3 H+ + ocdca + L-2-Lysophosphatidylethanolamine → H2O + phosphatidylethanolamine dioctadecanoyl  (cytosol)

Genes: CATYP_RS09790, CATYP_RS07270, CATYP_RS04010, CATYP_RS09835, CATYP_RS05830, CATYP_RS04190, CATYP_RS04545

Subsystem: Glycerophospholipid metabolism